Path2Models BMID000000141002: Phenylalanine metabolism
Organism: Mycoplasma hyorhinis (strain HUB-1)
1 reaction.
The model assigns no subsystems; reactions are grouped by the KEGG pathway of their KEGG reaction, so a group may be only a fragment of its pathway. Arrows are two-way because the pipeline did not curate directions.

1. acetaldehyde:NAD+ oxidoreductase (CoA-acetylating) (MNXR353_i), EC 1.2.1.10
   H(+) + NADH(2-) + acetyl-CoA(4-) ⇌ CoA + acetaldehyde + NAD(+)  (intracellular)
   KEGG R00228